One subsystem of bin16.fa_assembly.RAST.mdl (vicru93/Community-scale-metabolic-modelling-in-AD), a genome-scale metabolic model of an organism or community that the file does not name: 8 reactions and 18 genes.
The model file names no subsystems; reactions are grouped by the subsystem or pathway that their identifiers have in BiGG, VMH, KEGG or MetaCyc, so a group may be only a fragment of its pathway.

1. ATP:D-ribose 5-phosphotransferase, EC 2.7.1.15
   ATP + D-Ribose => ADP + H+ + ribose-5-phosphate  (cytosol)
   Genes: bin16.fa_assembly.RAST.CDS.1165 and bin16.fa_assembly.RAST.CDS.1165_mRNA
   Rhea 13698, 13700; KEGG R01051; MetaNetX MNXR106804, MNXR140148

2. D-ribose-5-phosphate aldose-ketose-isomerase, EC 5.3.1.6
   ribose-5-phosphate <=> D-Ribulose5-phosphate  (cytosol)
   Genes: bin16.fa_assembly.RAST.CDS.1062 and bin16.fa_assembly.RAST.CDS.1062_mRNA
   Rhea 14660; KEGG R01056; MetaNetX MNXR106809

3. D-Ribulose-5-phosphate 3-epimerase, EC 5.1.3.1
   D-Ribulose5-phosphate <=> D-Xylulose5-phosphate  (cytosol)
   Genes: bin16.fa_assembly.RAST.CDS.103 and bin16.fa_assembly.RAST.CDS.103_mRNA
   Rhea 13680; KEGG R01529; MetaNetX MNXR104083

4. Sedoheptulose-7-phosphate:D-glyceraldehyde-3-phosphate glycolaldehyde transferase, EC 2.2.1.1
   Glyceraldehyde3-phosphate + Sedoheptulose7-phosphate <=> ribose-5-phosphate + D-Xylulose5-phosphate  (cytosol)
   Genes: bin16.fa_assembly.RAST.CDS.1732 and bin16.fa_assembly.RAST.CDS.1711 and bin16.fa_assembly.RAST.CDS.1711_mRNA and bin16.fa_assembly.RAST.CDS.1732_mRNA
   Rhea 10511; KEGG R01641; MetaNetX MNXR107105

5. ATP:D-ribose-5-phosphate diphosphotransferase, EC 2.7.6.1
   ATP + ribose-5-phosphate <=> AMP + H+ + PRPP  (cytosol)
   Genes: bin16.fa_assembly.RAST.CDS.1832_mRNA and bin16.fa_assembly.RAST.CDS.1831_mRNA and bin16.fa_assembly.RAST.CDS.1832 and bin16.fa_assembly.RAST.CDS.1831
   Rhea 15612; KEGG R01049; MetaNetX MNXR106802

6. 2-deoxy-D-ribose-5-phosphate acetaldehyde-lyase (D-glyceraldehyde-3-phosphate-forming), EC 4.1.2.4
   deoxyribose-5-phosphate <=> Acetaldehyde + Glyceraldehyde3-phosphate  (cytosol)
   Genes: bin16.fa_assembly.RAST.CDS.1217 and bin16.fa_assembly.RAST.CDS.1217_mRNA
   KEGG R01066; MetaNetX MNXR141859, MNXR97787

7. Deoxyribokinase, EC 2.7.1.15
   ADP + H+ + deoxyribose-5-phosphate <=> ATP + Thyminose  (cytosol)
   Genes: bin16.fa_assembly.RAST.CDS.1165 and bin16.fa_assembly.RAST.CDS.1165_mRNA
   Rhea 30874; KEGG R02750; MetaNetX MNXR141961, MNXR126494

8. 6-Phospho-D-gluconate:NADP+ 2-oxidoreductase (decarboxylating), EC 1.1.1.44, 1.1.1.351
   NADP + 6-Phospho-D-gluconate => NADPH + CO2 + D-Ribulose5-phosphate  (cytosol)
   Genes: bin16.fa_assembly.RAST.CDS.1789 and bin16.fa_assembly.RAST.CDS.1789_mRNA
   Rhea 10119, 10117; KEGG R01528; MetaNetX MNXR100389

Genes: bin16.fa_assembly.RAST.CDS.1062, bin16.fa_assembly.RAST.CDS.1062_mRNA, bin16.fa_assembly.RAST.CDS.1165, bin16.fa_assembly.RAST.CDS.1165_mRNA, bin16.fa_assembly.RAST.CDS.103, bin16.fa_assembly.RAST.CDS.103_mRNA, bin16.fa_assembly.RAST.CDS.1217, bin16.fa_assembly.RAST.CDS.1217_mRNA, bin16.fa_assembly.RAST.CDS.1832_mRNA, bin16.fa_assembly.RAST.CDS.1831_mRNA, bin16.fa_assembly.RAST.CDS.1832, bin16.fa_assembly.RAST.CDS.1831, bin16.fa_assembly.RAST.CDS.1789, bin16.fa_assembly.RAST.CDS.1789_mRNA, bin16.fa_assembly.RAST.CDS.1732, bin16.fa_assembly.RAST.CDS.1711, bin16.fa_assembly.RAST.CDS.1711_mRNA, bin16.fa_assembly.RAST.CDS.1732_mRNA

Subsystem: Pentose phosphate pathway